Porphyrin and chlorophyll metabolism in Dolosicoccus paucivorans
Subsystem of 84521.17 (emmamglass/ProbioticsAndWomensHealth), a genome-scale metabolic model of Dolosicoccus paucivorans. It holds 11 reactions and 13 genes.
The model file names no subsystems; reactions are grouped by the subsystem or pathway that their identifiers have in BiGG, VMH, KEGG or MetaCyc, so a group may be only a fragment of its pathway.
Identifiers like adg:Adeg_1704 are KEGG genes, often of other species, which seem to stand in for this genome's matching genes.

1. rxn04413 (rxn04413_c), EC 2.7.1.156
   Adenosyl cobinamide + GTP ⇌ Adenosyl cobinamide phosphate + GDP + H+  (cytosol)
   Genes: adg:Adeg_1704

2. Adenosyl cobinamide phosphate guanyltransferase (rxn03537_c), EC 2.7.7.62
   GTP + Adenosyl cobinamide phosphate ⇌ Adenosylcobinamide-GDP + PPi  (cytosol)
   Genes: adg:Adeg_1704

3. Adenosyl cobinamide kinase (rxn03536_c), EC 2.7.1.156
   Adenosyl cobinamide + ATP ⇌ Adenosyl cobinamide phosphate + ADP + H+  (cytosol)
   Genes: adg:Adeg_1704

4. FCLT (rxn30378_c), EC 4.99.1.1
   Protoporphyrin + Fe2+ ⇌ Heme + 2 H+  (cytosol)
   Genes: lcy:LC20004_01700

5. S-Adenosyl-L-Methionine:Cobalt-Precorrin-5B (C1)-Methyltransferase (rxn07587_c), EC 2.1.1.195
   Cobalt-precorrin 5B + S-Adenosyl-L-methionine ⇌ Cobalt-precorrin 6 + S-Adenosyl-homocysteine + H+  (cytosol)
   Genes: fpr:FP2_02770 or fpa:FPR_29210 or pth:PTH_0951

6. Uroporphyrinogen Methyltransferase (rxn35413_c), EC 2.1.1.107
   UroporphyrinogenIII + 2 S-Adenosyl-L-methionine ⇌ Precorrin 2 + 2 S-Adenosyl-homocysteine + H+  (cytosol)
   Genes: emg:BBD33_07070

7. precorrin-8X methylmutase (rxn04052_c), EC 5.4.1.2, 5.4.99.60
   Cobalt-precorrin 8 ⇌ Cobyrinate + H+  (cytosol)
   Genes: hjt:DVR14_03520

8. Precorrin 8X 11,12-methylmutase (rxn03512_c), EC 5.4.1.2, 5.4.99.61
   Precorrin 8 + 3 H+ ⇌ Hydrogenobyrinate  (cytosol)
   Genes: hjt:DVR14_03520

9. Anaerobic Cobalt Chelatase (rxn37661_c), EC 4.99.1.3
   Co2+ + Sirohydrochlorin ⇌ Cobalt-precorrin 2 + 2 H+  (cytosol)
   Genes: lgo:JCM16774_2166 or kal:KALB_1452

10. CobT (rxn38087_c), EC 2.4.2.21
   Dimethylbenzimidazole + Nicotinate ribonucleotide ⇌ H+ + Niacin + alpha-Ribazole 5'-phosphate  (cytosol)
   Genes: bpsa:BBU_1201

11. alpha-ribazole 5-phosphate phosphatase (rxn03150_c), EC 3.1.3.73
   alpha-Ribazole 5'-phosphate + H2O → alpha-Ribazole + Phosphate  (cytosol)
   Genes: lhf:JCM16775_2176 or thep:DYI95_010310 or led:BBK82_08815